Pathway: Oxidative phosphorylation - Azospirillum sp. B510
KEGG pathway azl00190
Organism: Azospirillum sp. B510 (Prokaryotes > Bacteria > Alphaproteobacteria > Azospirillum)
Genes are placed on KEGG's reference pathway by orthology. The organism may not use every step.
Class: Metabolism > Energy metabolism

Reactions
- Succinate + Quinone => Fumarate + Hydroquinone. Quinone + Succinate <=> Hydroquinone + Fumarate (R02164, EC 1.3.5.1). Catalysed by succinate dehydrogenase flavoprotein subunit: sdhA (AZL_001750); succinate dehydrogenase iron-sulfur subunit: sdhB (AZL_001760); succinate dehydrogenase cytochrome b subunit: sdhC (AZL_001730); succinate dehydrogenase membrane anchor subunit: sdhD (AZL_001740).
- Ubiquinone + NADH + H+ => Ubiquinol + NAD+. Ubiquinone + NADH + H+ + 4 H+ <=> Ubiquinol + NAD+ + 4 H+ (R11945, EC 7.1.1.2). Catalysed by NADH-quinone oxidoreductase subunit A: nuoA (AZL_021480); NADH-quinone oxidoreductase subunit B: nuoB (AZL_021470); NADH-quinone oxidoreductase subunit C: nuoC (AZL_021460); NADH-quinone oxidoreductase subunit D: nuoD (AZL_021450); NADH-quinone oxidoreductase subunit F: nuoF (AZL_021430); NADH-quinone oxidoreductase subunit G: nuoG (AZL_021420); NADH-quinone oxidoreductase subunit H: nuoH (AZL_021410), nuoH (AZL_b04740); NADH-quinone oxidoreductase subunit I: nuoI (AZL_021400); NADH-quinone oxidoreductase subunit J: nuoJ (AZL_021390); NADH-quinone oxidoreductase subunit K: nuoK (AZL_021380); NADH-quinone oxidoreductase subunit L: nuoL (AZL_021370); NADH-quinone oxidoreductase subunit M: nuoM (AZL_021360); NADH-quinone oxidoreductase subunit N: nuoN (AZL_021350); NADH dehydrogenase (ubiquinone) flavoprotein 2: nuoE (AZL_021440).

Other genes on the map
- ccoN (AZL_003350): cb-type cytochrome C oxidase subunit I [K00404; EC 7.1.1.9]
- ccoO (AZL_003360): cb-type cytochrome C oxidase subunit II [K00405]
- AZL_003370: cytochrome c oxidase cbb3-type subunit IV [K00407]
- ccoP (AZL_003380): cb-type cytochrome C oxidase subunit III [K00406]
- cox15 (AZL_003430): cytochrome C oxidase subunit XV assembly protein [K02259; EC 1.17.99.9]
- AZL_004350: cytochrome c [K08738]
- atpF (AZL_007370): F-type H+-transporting ATPase b chain [K02109]
- atpF (AZL_007380): F-type H+-transporting ATPase b chain [K02109]
- AZL_007390: F-type H+-transporting ATPase subunit c [K02128]
- atpB (AZL_007400): F-type H+-transporting ATPase a chain [K02108]
- cydB (AZL_007970): cytochrome bd-I oxidase subunit II [K00426; EC 7.1.1.7]
- cydA (AZL_007980): cytochrome bd-I oxidase subunit I [K00425; EC 7.1.1.7]
- coxB (AZL_012280): cytochrome C oxidase subunit II [K02275; EC 7.1.1.9]
- coxA (AZL_012290): cytochrome C oxidase subunit I [K02274; EC 7.1.1.9]
- cyoE (AZL_012300): protoheme IX farnesyltransferase [K02257; EC 2.5.1.141]
- cox11 (AZL_012310): cytochrome C oxidase subunit XI assembly protein [K02258]
- coxC (AZL_012320): cytochrome C oxidase subunit III [K02276; EC 7.1.1.9]
- ppk (AZL_014820): polyphosphate kinase [K00937; EC 2.7.4.1]
- atpC (AZL_024910): F-type H+-transporting ATPase epsilon chain [K02114]
- atpD (AZL_024920): F-type H+-transporting ATPase beta chain [K02112; EC 7.1.2.2, 7.2.2.1]
- atpG (AZL_024930): F-type H+-transporting ATPase gamma chain [K02115]
- atpA (AZL_024940): F-type H+-transporting ATPase alpha chain [K02111; EC 7.1.2.2, 7.2.2.1]
- atpH (AZL_024950): F-type H+-transporting ATPase delta chain [K02113]
- ndh (AZL_025890): NADH dehydrogenase [K03885; EC 1.6.5.9]
- ppa (AZL_026850): inorganic pyrophosphatase [K01507; EC 3.6.1.1]
- cyc (AZL_a04380): cytochrome C [K08738]
- AZL_a05280: cytochrome c [K08738]
- cyc (AZL_b04020): cytochrome C [K08738]
- atpD (AZL_c00740): F-type H+-transporting ATPase beta chain [K02112; EC 7.1.2.2, 7.2.2.1]
- AZL_c00750: F-type H+-transporting ATPase subunit epsilon [K02114]
- atpB (AZL_c00780): F-type H+-transporting ATPase a chain [K02108]
- atpE (AZL_c00790): F-type H+-transporting ATPase c chain [K02110]
- atpA (AZL_c00800): F-type H+-transporting ATPase alpha chain [K02111; EC 7.1.2.2, 7.2.2.1]
- AZL_c00810: F-type H+-transporting ATPase subunit gamma [K02115]
- cyc (AZL_c02900): cytochrome C [K08738]
- cyt1 (AZL_c04830): ubiquinol-cytochrome C reductase cytochrome C1 subunit [K00413]
- cytB (AZL_c04840): ubiquinol-cytochrome C reductase cytochrome b subunit [K00412]
- rip1 (AZL_c04850): ubiquinol-cytochrome C reductase iron-sulfur subunit [K00411; EC 7.1.1.8]
- AZL_d04010: cytochrome c [K08738]
- cyoD (AZL_e01300): cytochrome o ubiquinol oxidase operon protein [K02300]
- cyoC (AZL_e01310): cytochrome o ubiquinol oxidase subunit III [K02299]
- cyoB (AZL_e01320): cytochrome o ubiquinol oxidase subunit I [K02298; EC 7.1.1.3]
- cyoA (AZL_e01330): cytochrome o ubiquinol oxidase subunit II [K02297; EC 7.1.1.3]

Compounds on the reference map, across all species
H2O; ATP; NAD+; NADH; Oxygen; ADP; Orthophosphate; Diphosphate; Succinate; H+; Fumarate; Triphosphate

Modules complete in this genome
- Cytochrome c oxidase, cbb3-type (M00156)
- Succinate dehydrogenase, prokaryotes (M00149)
- Cytochrome bc1 complex respiratory unit (M00151)
- Cytochrome c oxidase, prokaryotes (M00155)
- Cytochrome o ubiquinol oxidase (M00417)
- F-type ATPase, prokaryotes and chloroplasts (M00157)
